One subsystem of phaeogem Thalassiosira pseudonana, a genome-scale metabolic model of Thalassiosira pseudonana: 5 reactions and 13 genes.

1. RXN-7250
   D-myo-inositol (1,2,3) trisphosphate + H2O → D-myo-inositol (1,2) bisphosphate + phosphate  (cytosol)
   Genes: (THAPSDRAFT_269714) or (THAPSDRAFT_264728) or (THAPSDRAFT_35055)

2. RXN-7246
   D-myo-inositol (1,2) bisphosphate + H2O → phosphate + 1D-myo-inositol 2-monophosphate  (cytosol)
   Genes: (THAPSDRAFT_269714) or (THAPSDRAFT_264728) or (THAPSDRAFT_35055)

3. inositol monophosphatase
   1D-myo-inositol 2-monophosphate + H2O → myo-inositol + phosphate  (cytosol)
   Genes: (THAPSDRAFT_17302 and THAPSDRAFT_31846) or (THAPSDRAFT_263776) or (THAPS_17443) or (THAPSDRAFT_5989 and THAPSDRAFT_4580 and THAPSDRAFT_263360) or (THAPSDRAFT_bd899 and THAPSDRAFT_34390)

4. myo-Inositol-hexakisphosphate 3-phosphohydrolase
   H2O + phytate → D-myo-inositol (1,2,4,5,6)-pentakisphosphate + phosphate  (cytosol)
   Genes: THAPSDRAFT_10320

5. inositol monophosphatase
   H2O + 1D-myo-inositol 1-monophosphate → myo-inositol + phosphate  (cytosol)
   Genes: (THAPSDRAFT_17302 and THAPSDRAFT_31846) or (THAPSDRAFT_bd899 and THAPSDRAFT_34390) or (THAPSDRAFT_263776) or (THAPS_17443) or (THAPSDRAFT_5989 and THAPSDRAFT_4580 and THAPSDRAFT_263360)

Genes: THAPSDRAFT_269714, THAPSDRAFT_264728, THAPSDRAFT_35055, THAPSDRAFT_17302, THAPSDRAFT_31846, THAPSDRAFT_263776, THAPS_17443, THAPSDRAFT_5989, THAPSDRAFT_4580, THAPSDRAFT_263360, THAPSDRAFT_bd899, THAPSDRAFT_34390, THAPSDRAFT_10320

Subsystem: phytate degradation I